Pathway: Biosynthesis of cofactors - Metallosphaera tengchongensis
KEGG pathway mten01240
Organism: Metallosphaera tengchongensis (Prokaryotes > Archaea > Thermoproteota > Metallosphaera)
Projected from a reference pathway through KEGG orthologs, so not all of it need apply to this organism.
Class: Pathway map

## De novo pyrimidine biosynthesis, glutamine (+ PRPP) => UMP (module M00051, complete in this genome)
Step 1: L-Glutamine => Carbamoyl phosphate. 2 ATP + L-Glutamine + HCO3- + H2O <=> 2 ADP + Orthophosphate + L-Glutamate + Carbamoyl phosphate (R00575, EC 6.3.5.5). Catalysed by carbamoyl-phosphate synthase large subunit: carB (GWK48_03770); carbamoyl-phosphate synthase small subunit: carA (GWK48_03765).
Step 2: Carbamoyl phosphate => N-Carbamoyl-L-aspartate. Carbamoyl phosphate + L-Aspartate <=> Orthophosphate + N-Carbamoyl-L-aspartate (R01397, EC 2.1.3.2). Catalysed by aspartate carbamoyltransferase catalytic subunit: pyrB (GWK48_03340); aspartate carbamoyltransferase regulatory subunit: GWK48_03335.
Step 3: N-Carbamoyl-L-aspartate => (S)-Dihydroorotate. (S)-Dihydroorotate + H2O <=> N-Carbamoyl-L-aspartate (R01993, EC 3.5.2.3). Catalysed by dihydroorotase: GWK48_03325.
Step 4: (S)-Dihydroorotate => Orotate. (S)-Dihydroorotate + Fumarate <=> Orotate + Succinate (R01867, EC 1.3.98.1). Catalysed by dihydroorotate dehydrogenase (fumarate): GWK48_03320.
Step 5: Orotate + 5-Phospho-alpha-D-ribose 1-diphosphate => Orotidine 5'-phosphate. Orotidine 5'-phosphate + Diphosphate <=> Orotate + 5-Phospho-alpha-D-ribose 1-diphosphate (R01870, EC 2.4.2.10). Catalysed by orotate phosphoribosyltransferase: GWK48_03345.
Step 6: Orotidine 5'-phosphate => UMP. Orotidine 5'-phosphate <=> UMP + CO2 (R00965, EC 4.1.1.23). Catalysed by orotidine-5'-phosphate decarboxylase: GWK48_03350.

## Pyrimidine ribonucleotide biosynthesis, UMP => UDP/UTP,CDP/CTP (module M00052, complete in this genome)
Step 1: UMP <=> UDP. ATP + UMP <=> ADP + UDP (R00158, EC 2.7.4.22). Catalysed by uridylate kinase: GWK48_02425.
Step 2: UDP <=> UTP. ATP + UDP <=> ADP + UTP (R00156, EC 2.7.4.6). Catalysed by nucleoside-diphosphate kinase: ndk (GWK48_05040).
Step 3: UTP => CTP. ATP + UTP + Ammonia <=> ADP + Orthophosphate + CTP (R00571, EC 6.3.4.2). Catalysed by CTP synthase: GWK48_05950. Alternatively: ATP + UTP + L-Glutamine + H2O <=> ADP + Orthophosphate + CTP + L-Glutamate (R00573, EC 6.3.4.2). Catalysed by CTP synthase: GWK48_05950.
Step 4: CTP <=> CDP. ATP + CDP <=> ADP + CTP (R00570, EC 2.7.4.6). Catalysed by nucleoside-diphosphate kinase: ndk.

## Molybdenum cofactor biosynthesis, GTP => molybdenum cofactor (module M00880, complete in this genome)
Step 1: GTP => (8S)-3',8-Cyclo-7,8-dihydroguanosine 5'-triphosphate. GTP + S-Adenosyl-L-methionine + Reduced acceptor <=> (8S)-3',8-Cyclo-7,8-dihydroguanosine 5'-triphosphate + 5'-Deoxyadenosine + L-Methionine + Acceptor (R09394, EC 4.1.99.22). Catalysed by GTP 3',8-cyclase: moaA (GWK48_01790).
Step 2: (8S)-3',8-Cyclo-7,8-dihydroguanosine 5'-triphosphate => Precursor Z. (8S)-3',8-Cyclo-7,8-dihydroguanosine 5'-triphosphate + H2O <=> Precursor Z + Diphosphate (R11372, EC 4.6.1.17). Catalysed by cyclic pyranopterin monophosphate synthase: moaC (GWK48_03370).
Step 3: Precursor Z => Molybdopterin. Precursor Z + 2 Thiocarboxy-[sulfur-carrier protein] <=> Molybdopterin + 2 Sulfur-carrier protein (R09395, EC 2.8.1.12). Catalysed by MoaE-MoaD fusion protein: GWK48_09150.
Step 4: Molybdopterin => Adenylated molybdopterin. ATP + Molybdopterin <=> Diphosphate + Adenylated molybdopterin (R09726, EC 2.7.7.75). Catalysed by molybdopterin adenylyltransferase: GWK48_08060.
Step 5: Adenylated molybdopterin => Molybdoenzyme molybdenum cofactor. Adenylated molybdopterin + Molybdate <=> Molybdoenzyme molybdenum cofactor + AMP + H2O (R09735, EC 2.10.1.1). Catalysed by molybdopterin molybdotransferase: GWK48_03930.

## Thiamine biosynthesis, archaea, AIR (+ NAD+) => TMP/TPP (module M00896, complete in this genome)
Step 1: Glycine + NAD+ => ADP-5-ethyl-4-methylthiazole-2-carboxylate. NAD+ + Glycine + Hydrogen sulfide <=> Nicotinamide + ADP-5-ethyl-4-methylthiazole-2-carboxylate + 3 H2O (R12026, EC 2.4.2.59). Catalysed by sulfide-dependent adenosine diphosphate thiazole synthase: GWK48_04735.
Step 2: ADP-5-ethyl-4-methylthiazole-2-carboxylate => 2-(2-Carboxy-4-methylthiazol-5-yl)ethyl phosphate. Reaction R10711. No gene is listed for this step.
Step 3: New starting compound: Aminoimidazole ribotide => 4-Amino-2-methyl-5-(phosphooxymethyl)pyrimidine. Aminoimidazole ribotide + S-Adenosyl-L-methionine <=> 4-Amino-2-methyl-5-(phosphooxymethyl)pyrimidine + 5'-Deoxyadenosine + L-Methionine + Formate + CO (R03472, EC 4.1.99.17). Catalysed by phosphomethylpyrimidine synthase: thiC (GWK48_10035).
Step 4: 4-Amino-2-methyl-5-(phosphooxymethyl)pyrimidine => 4-Amino-5-hydroxymethyl-2-methylpyrimidine diphosphate. ATP + 4-Amino-2-methyl-5-(phosphooxymethyl)pyrimidine <=> ADP + 4-Amino-5-hydroxymethyl-2-methylpyrimidine diphosphate (R04509, EC 2.7.4.7). Catalysed by hydroxymethylpyrimidine kinase / phosphomethylpyrimidine kinase / thiamine-phosphate diphosphorylase: thiD (GWK48_09145).
Step 5: 4-Amino-5-hydroxymethyl-2-methylpyrimidine diphosphate + 2-(2-Carboxy-4-methylthiazol-5-yl)ethyl phosphate => Thiamin monophosphate. 4-Amino-5-hydroxymethyl-2-methylpyrimidine diphosphate + 2-(2-Carboxy-4-methylthiazol-5-yl)ethyl phosphate <=> Thiamin monophosphate + Diphosphate + CO2 (R10712, EC 2.5.1.3). Catalysed by hydroxymethylpyrimidine kinase / phosphomethylpyrimidine kinase / thiamine-phosphate diphosphorylase: thiD; thiamine-phosphate diphosphorylase: GWK48_08190.
Step 6: Thiamin monophosphate => Thiamin diphosphate. ATP + Thiamin monophosphate <=> ADP + Thiamin diphosphate (R00617, EC 2.7.4.16). Catalysed by thiamine-monophosphate kinase: GWK48_05090.

## Adenine ribonucleotide biosynthesis, IMP => ADP,ATP (module M00049, complete in this genome)
Step 1: IMP => N6-(1,2-Dicarboxyethyl)-AMP. GTP + IMP + L-Aspartate <=> GDP + Orthophosphate + N6-(1,2-Dicarboxyethyl)-AMP (R01135, EC 6.3.4.4). Catalysed by adenylosuccinate synthase: GWK48_05115.
Step 2: N6-(1,2-Dicarboxyethyl)-AMP => AMP. N6-(1,2-Dicarboxyethyl)-AMP <=> Fumarate + AMP (R01083, EC 4.3.2.2). Catalysed by adenylosuccinate lyase: GWK48_05100.
Step 3: AMP => ADP. ATP + AMP <=> 2 ADP (R00127, EC 2.7.4.3). Catalysed by adenylate kinase: GWK48_05725; adenylate kinase: GWK48_04535.
Step 4: ADP => ATP. ATP + NDP <=> ADP + Nucleoside triphosphate (R00331, EC 2.7.4.6). Catalysed by nucleoside-diphosphate kinase: ndk.

## Cobalamin biosynthesis, anaerobic, uroporphyrinogen III => sirohydrochlorin => cobyrinate a,c-diamide (module M00924, partly present)
Step 1: Uroporphyrinogen III => Precorrin 2. 2 S-Adenosyl-L-methionine + Uroporphyrinogen III <=> 2 S-Adenosyl-L-homocysteine + Precorrin 2 (R03194, EC 2.1.1.107). Catalysed by uroporphyrin-III C-methyltransferase: cobA (GWK48_09345).
Step 2: Precorrin 2 => Sirohydrochlorin. Precorrin 2 + NAD+ <=> Sirohydrochlorin + NADH + H+ (R03947, EC 1.3.1.76). Catalysed by precorrin-2 dehydrogenase: GWK48_05870.
Step 3: Sirohydrochlorin => Cobalt-sirohydrochlorin. Sirohydrochlorin + Cobalt ion <=> Cobalt-sirohydrochlorin + 2 H+ (R05807, EC 4.99.1.3). Catalysed by sirohydrochlorin cobaltochelatase: GWK48_04855.
Step 4: Cobalt-sirohydrochlorin => Cobalt-factor III. Cobalt-sirohydrochlorin + S-Adenosyl-L-methionine <=> Cobalt-factor III + S-Adenosyl-L-homocysteine (R05808, EC 2.1.1.151). Catalysed by precorrin-2/cobalt-factor-2 C20-methyltransferase: GWK48_08900.
Step 5: Cobalt-factor III => Cobalt-precorrin 4. S-Adenosyl-L-methionine + Cobalt-factor III + Reduced acceptor <=> S-Adenosyl-L-homocysteine + Cobalt-precorrin 4 + Acceptor (R11580, EC 2.1.1.272). Catalysed by precorrin-3B C17-methyltransferase / cobalt-factor III methyltransferase: GWK48_04135.
Step 6: Cobalt-precorrin 4 => Cobalt-precorrin 5A. Cobalt-precorrin 4 + S-Adenosyl-L-methionine <=> Cobalt-precorrin 5A + S-Adenosyl-L-homocysteine (R05810, EC 2.1.1.271). Catalysed by precorrin-4/cobalt-precorrin-4 C11-methyltransferase: GWK48_08895.
Step 7: Cobalt-precorrin 5A => Cobalt-precorrin 5B. Cobalt-precorrin 5A + H2O <=> Cobalt-precorrin 5B + Acetaldehyde (R07772, EC 3.7.1.12). Catalysed by cobalt-precorrin 5A hydrolase: GWK48_04130.
Step 8: Cobalt-precorrin 5B => Cobalt-precorrin 6. Cobalt-precorrin 5B + S-Adenosyl-L-methionine <=> Cobalt-precorrin 6 + S-Adenosyl-L-homocysteine (R07773, EC 2.1.1.195). Catalysed by cobalt-precorrin-5B (C1)-methyltransferase: cbiD (GWK48_04180).
Step 9: Cobalt-precorrin 6 => Cobalt-dihydro-precorrin 6. Reaction R05812. No gene is listed for this step.
Step 10: Cobalt-dihydro-precorrin 6 => Cobalt-precorrin 7. Cobalt-dihydro-precorrin 6 + S-Adenosyl-L-methionine <=> Cobalt-precorrin 7 + S-Adenosyl-L-homocysteine + CO2 (R07774, EC 2.1.1.196). Catalysed by cobalt-precorrin-6B (C15)-methyltransferase: GWK48_04215.
Step 11: Cobalt-precorrin 7 => Cobalt-precorrin 8. Cobalt-precorrin 7 + S-Adenosyl-L-methionine <=> Cobalt-precorrin 8 + S-Adenosyl-L-homocysteine (R07775, EC 2.1.1.289). Catalysed by cobalt-precorrin-7 (C5)-methyltransferase: GWK48_04185.
Step 12: Cobalt-precorrin 8 <=> Cobyrinate (R05814, EC 5.4.99.60). Catalysed by precorrin-8X/cobalt-precorrin-8 methylmutase: GWK48_04170.
Step 13: Cobyrinate => Cob(II)yrinate a,c diamide. Cobyrinate + 2 L-Glutamine + 2 ATP + 2 H2O <=> Cob(II)yrinate a,c diamide + 2 L-Glutamate + 2 ADP + 2 Orthophosphate (R05815, EC 6.3.5.11). Catalysed by cobyrinic acid a,c-diamide synthase: GWK48_04965.

## Siroheme biosynthesis, glutamyl-tRNA => siroheme (module M00846, partly present)
Step 1: L-Glutamyl-tRNA(Glu) => (S)-4-Amino-5-oxopentanoate. L-Glutamyl-tRNA(Glu) + NADPH + H+ <=> (S)-4-Amino-5-oxopentanoate + tRNA(Glu) + NADP+ (R04109, EC 1.2.1.70). Catalysed by glutamyl-tRNA reductase: GWK48_05875.
Step 2: (S)-4-Amino-5-oxopentanoate => 5-Aminolevulinate. 5-Aminolevulinate <=> (S)-4-Amino-5-oxopentanoate (R02272, EC 5.4.3.8). Catalysed by glutamate-1-semialdehyde 2,1-aminomutase: hemL (GWK48_05885).
Step 3: 5-Aminolevulinate => Porphobilinogen. 2 5-Aminolevulinate <=> Porphobilinogen + 2 H2O (R00036, EC 4.2.1.24). Catalysed by porphobilinogen synthase: hemB (GWK48_05880).
Step 4: Porphobilinogen => Hydroxymethylbilane. 4 Porphobilinogen + H2O <=> Hydroxymethylbilane + 4 Ammonia (R00084, EC 2.5.1.61). Catalysed by hydroxymethylbilane synthase: hemC (GWK48_05890).
Step 5: Hydroxymethylbilane => Uroporphyrinogen III. Hydroxymethylbilane <=> Uroporphyrinogen III + H2O (R03165, EC 4.2.1.75). Catalysed by uroporphyrinogen-III synthase: GWK48_05895.
Step 6: Uroporphyrinogen III => Precorrin 2. Reaction R03194 (cobA), as in step 1 of module M00924.
Step 7: Precorrin 2 => Sirohydrochlorin. Reaction R03947 (GWK48_05870), as in step 2 of module M00924.
Step 8: Sirohydrochlorin => Siroheme. Reaction R02864. No gene is listed for this step.

## Cobalamin biosynthesis, aerobic, uroporphyrinogen III => precorrin 2 => cobyrinate a,c-diamide (module M00925, partly present)
Step 1: Uroporphyrinogen III => Precorrin 2. Reaction R03194 (cobA), as in step 1 of module M00924.
Step 2: Precorrin 2 => Precorrin 3A. S-Adenosyl-L-methionine + Precorrin 2 <=> S-Adenosyl-L-homocysteine + Precorrin 3A + H+ (R03948, EC 2.1.1.130). Catalysed by precorrin-2/cobalt-factor-2 C20-methyltransferase: GWK48_08900.
Step 3: Precorrin 3A => Precorrin 3B. Reaction R05217. No gene is listed for this step.
Step 4: Precorrin 3B => Precorrin 4. S-Adenosyl-L-methionine + Precorrin 3B <=> S-Adenosyl-L-homocysteine + Precorrin 4 (R05180, EC 2.1.1.131). Catalysed by precorrin-3B C17-methyltransferase / cobalt-factor III methyltransferase: GWK48_04135.
Step 5: Precorrin 4 => Precorrin 5. S-Adenosyl-L-methionine + Precorrin 4 <=> S-Adenosyl-L-homocysteine + Precorrin 5 (R05181, EC 2.1.1.133). Catalysed by precorrin-4/cobalt-precorrin-4 C11-methyltransferase: GWK48_08895.
Step 6: Precorrin 5 => Precorrin 6X. Reaction R05219. No gene is listed for this step.
Step 7: Precorrin 6X => Precorrin 6Y. Reaction R05150. No gene is listed for this step.
Step 8: Precorrin 6Y => Precorrin 8X. Reaction R05149. No gene is listed for this step.
Step 9: Precorrin 8X <=> Hydrogenobyrinate (R05177, EC 5.4.99.61). Catalysed by precorrin-8X/cobalt-precorrin-8 methylmutase: GWK48_04170.
Step 10: Hydrogenobyrinate => Hydrogenobyrinate a,c diamide. Hydrogenobyrinate + 2 L-Glutamine + 2 ATP + 2 H2O <=> Hydrogenobyrinate a,c diamide + 2 Orthophosphate + 2 L-Glutamate + 2 ADP (R05224, EC 6.3.5.9). Catalysed by cobyrinic acid a,c-diamide synthase: GWK48_04965.
Step 11: Hydrogenobyrinate a,c diamide => Cob(II)yrinate a,c diamide. Hydrogenobyrinate a,c diamide + Cobalt ion + ATP + H2O <=> Cob(II)yrinate a,c diamide + Orthophosphate + ADP + H+ (R05227, EC 6.6.1.2). Catalysed by cobaltochelatase CobN: GWK48_04120.

## Cobalamin biosynthesis, cobyrinate a,c-diamide => cobalamin (module M00122, partly present)
Step 1: Cob(II)yrinate a,c diamide => Adenosyl cobyrinate a,c diamide. 2 ATP + 2 Cob(II)yrinate a,c diamide + [Reduced NADPH---hemoprotein reductase] <=> 2 Triphosphate + 2 Adenosyl cobyrinate a,c diamide + [Oxidized NADPH---hemoprotein reductase] (R12184, EC 2.5.1.17). Catalysed by cob(I)alamin adenosyltransferase: GWK48_01570, GWK48_03195.
Step 2: Adenosyl cobyrinate a,c diamide => Adenosyl cobyrinate hexaamide. Adenosyl cobyrinate a,c diamide + 4 L-Glutamine + 4 ATP + 4 H2O <=> Adenosyl cobyrinate hexaamide + 4 L-Glutamate + 4 Orthophosphate + 4 ADP (R05225, EC 6.3.5.10). Catalysed by adenosylcobyric acid synthase: GWK48_06175.
Step 3: Adenosyl cobyrinate hexaamide => Adenosyl cobinamide. ATP + Adenosyl cobyrinate hexaamide + (R)-1-Aminopropan-2-ol <=> ADP + Orthophosphate + Adenosyl cobinamide (R07302, EC 6.3.1.10). Catalysed by adenosylcobinamide-phosphate synthase: GWK48_06165.
Step 4: Adenosyl cobinamide => Adenosyl cobinamide phosphate. Reaction R05221 or R06558. No gene is listed for this step.
  Alternative to steps 3-4: Adenosyl cobyrinate hexaamide => Adenosyl cobinamide phosphate. Adenosyl cobyrinate hexaamide + D-1-Aminopropan-2-ol O-phosphate + ATP <=> Adenosyl cobinamide phosphate + ADP + Orthophosphate (R06529, EC 6.3.1.10). Catalysed by adenosylcobinamide-phosphate synthase: GWK48_06165.
Step 5: Adenosyl cobinamide phosphate => Adenosine-GDP-cobinamide. Reaction R05222. No gene is listed for this step.
Step 6: New starting compound: Dimethylbenzimidazole => N1-(5-Phospho-alpha-D-ribosyl)-5,6-dimethylbenzimidazole. Reaction R04148. No gene is listed for this step.
Step 7: N1-(5-Phospho-alpha-D-ribosyl)-5,6-dimethylbenzimidazole => alpha-Ribazole. Reaction R04594. No gene is listed for this step.
Step 8: Adenosine-GDP-cobinamide + alpha-Ribazole => Cobamide coenzyme. Cobamide coenzyme + GMP <=> Adenosine-GDP-cobinamide + alpha-Ribazole (R05223, EC 2.7.8.26). Catalysed by adenosylcobinamide-GDP ribazoletransferase: GWK48_06170.

## Riboflavin biosynthesis, fungi, GTP => riboflavin/FMN/FAD (module M00911, partly present)
Step 1: GTP => 2,5-Diamino-6-(5-phospho-D-ribosylamino)pyrimidin-4(3H)-one. Reaction R00425. No gene is listed for this step.
Step 2: 2,5-Diamino-6-(5-phospho-D-ribosylamino)pyrimidin-4(3H)-one => 2,5-Diamino-6-(5-phospho-D-ribitylamino)pyrimidin-4(3H)-one. 2,5-Diamino-6-(5-phospho-D-ribosylamino)pyrimidin-4(3H)-one + NADH + H+ <=> 2,5-Diamino-6-(5-phospho-D-ribitylamino)pyrimidin-4(3H)-one + NAD+ (R09375, EC 1.1.1.302). Catalysed by 2,5-diamino-6-(ribosylamino)-4(3H)-pyrimidinone 5'-phosphate reductase: GWK48_05080. Alternatively: 2,5-Diamino-6-(5-phospho-D-ribosylamino)pyrimidin-4(3H)-one + NADPH + H+ <=> 2,5-Diamino-6-(5-phospho-D-ribitylamino)pyrimidin-4(3H)-one + NADP+ (R09376, EC 1.1.1.302). Catalysed by 2,5-diamino-6-(ribosylamino)-4(3H)-pyrimidinone 5'-phosphate reductase: GWK48_05080.
Step 3: 2,5-Diamino-6-(5-phospho-D-ribitylamino)pyrimidin-4(3H)-one => 5-Amino-6-(5'-phospho-D-ribitylamino)uracil. Reaction R09377. No gene is listed for this step.
Step 4: 5-Amino-6-(5'-phospho-D-ribitylamino)uracil => 5-Amino-6-(1-D-ribitylamino)uracil. Reaction R07280. No gene is listed for this step.
Step 5: New starting compound: D-Ribulose 5-phosphate => L-3,4-Dihydroxybutan-2-one 4-phosphate. D-Ribulose 5-phosphate <=> L-3,4-Dihydroxybutan-2-one 4-phosphate + Formate (R07281, EC 4.1.99.12). Catalysed by 3,4-dihydroxy 2-butanone 4-phosphate synthase: GWK48_04955.
Step 6: 5-Amino-6-(1-D-ribitylamino)uracil + L-3,4-Dihydroxybutan-2-one 4-phosphate => 6,7-Dimethyl-8-(D-ribityl)lumazine. 5-Amino-6-(1-D-ribitylamino)uracil + L-3,4-Dihydroxybutan-2-one 4-phosphate <=> 6,7-Dimethyl-8-(D-ribityl)lumazine + 2 H2O + Orthophosphate (R04457, EC 2.5.1.78). Catalysed by 6,7-dimethyl-8-ribityllumazine synthase: GWK48_04945.
Step 7: 6,7-Dimethyl-8-(D-ribityl)lumazine => Riboflavin. 2 6,7-Dimethyl-8-(D-ribityl)lumazine <=> Riboflavin + 5-Amino-6-(1-D-ribitylamino)uracil (R00066, EC 2.5.1.9). Catalysed by riboflavin synthase: GWK48_04950.
Step 8: Riboflavin => FMN. Reaction R00549. No gene is listed for this step.
Step 9: FMN => FAD. Reaction R00161. No gene is listed for this step.

## Coenzyme A biosynthesis, archaea, 2-oxoisovalerate => 4-phosphopantoate => CoA (module M00914, partly present)
Step 1: 3-Methyl-2-oxobutanoic acid => 2-Dehydropantoate. 5,10-Methylenetetrahydrofolate + 3-Methyl-2-oxobutanoic acid + H2O <=> Tetrahydrofolate + 2-Dehydropantoate (R01226, EC 2.1.2.11). Catalysed by 3-methyl-2-oxobutanoate hydroxymethyltransferase: panB (GWK48_09305).
Step 2: 2-Dehydropantoate => (R)-Pantoate. Reaction R02472. No gene is listed for this step.
Step 3: (R)-Pantoate => (R)-4-Phosphopantoate. ATP + (R)-Pantoate <=> ADP + (R)-4-Phosphopantoate (R09378, EC 2.7.1.169). Catalysed by pantoate kinase: GWK48_09315.
Step 4: (R)-4-Phosphopantoate => D-4'-Phosphopantothenate. ATP + (R)-4-Phosphopantoate + beta-Alanine <=> AMP + Diphosphate + D-4'-Phosphopantothenate (R09379, EC 6.3.2.36). Catalysed by 4-phosphopantoate---beta-alanine ligase: GWK48_09310.
Step 5: D-4'-Phosphopantothenate => (R)-4'-Phosphopantothenoyl-L-cysteine. CTP + D-4'-Phosphopantothenate + L-Cysteine <=> CMP + Diphosphate + (R)-4'-Phosphopantothenoyl-L-cysteine (R04231, EC 6.3.2.5). Catalysed by phosphopantothenoylcysteine decarboxylase / phosphopantothenate---cysteine ligase: coaBC (GWK48_05765).
Step 6: (R)-4'-Phosphopantothenoyl-L-cysteine => Pantetheine 4'-phosphate. (R)-4'-Phosphopantothenoyl-L-cysteine <=> Pantetheine 4'-phosphate + CO2 (R03269, EC 4.1.1.36). Catalysed by phosphopantothenoylcysteine decarboxylase / phosphopantothenate---cysteine ligase: coaBC.
Step 7: Pantetheine 4'-phosphate => Dephospho-CoA. Reaction R03035. No gene is listed for this step.
Step 8: Dephospho-CoA => CoA. GTP + Dephospho-CoA <=> GDP + CoA (R12608, EC 2.7.1.237). Catalysed by GTP-dependent dephospho-CoA kinase: GWK48_04825.

## Heme biosynthesis, archaea, siroheme => heme (module M00847, partly present)
Step 1: Siroheme => 12,18-Didecarboxysiroheme. Reaction R12000. No gene is listed for this step.
Step 2: 12,18-Didecarboxysiroheme <=> Fe-coproporphyrin III (R12001). Catalysed by Fe-coproporphyrin III synthase: GWK48_07925.
Step 3: Fe-coproporphyrin III => Heme. Fe-coproporphyrin III + 2 S-Adenosyl-L-methionine <=> Heme + 2 CO2 + 2 5'-Deoxyadenosine + 2 L-Methionine (R12002, EC 1.3.98.6). Catalysed by AdoMet-dependent heme synthase: GWK48_07920.

## Further reactions
  L-Glutamate => L-Glutamyl-tRNA(Glu). tRNA(Glu) + L-Glutamate + ATP <=> L-Glutamyl-tRNA(Glu) + Diphosphate + AMP (R05578, EC 6.1.1.17). Catalysed by glutamyl-tRNA synthetase: GWK48_04325.
  3-Ketoglutaryl-[acp] methyl ester => 3-Hydroxyglutaryl-[acp] methyl ester. 3-Ketoglutaryl-[acp] methyl ester + NADPH + H+ <=> 3-Hydroxyglutaryl-[acp] methyl ester + NADP+ (R10116, EC 1.1.1.100). Catalysed by 3-oxoacyl-[acyl-carrier protein] reductase: GWK48_00085, GWK48_02415, GWK48_04035, GWK48_10845.
  3-Ketopimeloyl-[acp] methyl ester => 3-Hydroxypimeloyl-[acp] methyl ester. 3-Ketopimeloyl-[acp] methyl ester + NADPH + H+ <=> 3-Hydroxypimeloyl-[acp] methyl ester + NADP+ (R10120, EC 1.1.1.100). Catalysed by 3-oxoacyl-[acyl-carrier protein] reductase: GWK48_00085, GWK48_02415, GWK48_04035, GWK48_10845.
  Demethylmenaquinol => Menaquinol. Demethylmenaquinol + S-Adenosyl-L-methionine <=> Menaquinol + S-Adenosyl-L-homocysteine (R09736, EC 2.1.1.163). Catalysed by demethylmenaquinone methyltransferase / 2-methoxy-6-polyprenyl-1,4-benzoquinol methylase: GWK48_10185.
  4-Hydroxybenzoate + all-trans-Polyprenyl diphosphate => 4-Hydroxy-3-polyprenylbenzoate. all-trans-Polyprenyl diphosphate + 4-Hydroxybenzoate <=> 4-Hydroxy-3-polyprenylbenzoate + Diphosphate (R05000, EC 2.5.1.39). Catalysed by 4-hydroxybenzoate polyprenyltransferase: GWK48_04155.
  4-Hydroxy-3-polyprenylbenzoate => 2-Polyprenylphenol. 2-Polyprenylphenol + CO2 <=> 4-Hydroxy-3-polyprenylbenzoate (R04985, EC 4.1.1.98). Catalysed by 4-hydroxy-3-polyprenylbenzoate decarboxylase: GWK48_02095; flavin prenyltransferase: GWK48_04730.
  2-Methoxy-6-all-trans-polyprenyl-1,4-benzoquinol => 5-Methoxy-2-methyl-3-(all-trans-polyprenyl)benzene-1,4-diol. S-Adenosyl-L-methionine + 2-Methoxy-6-all-trans-polyprenyl-1,4-benzoquinol <=> S-Adenosyl-L-homocysteine + 5-Methoxy-2-methyl-3-(all-trans-polyprenyl)benzene-1,4-diol (R09737, EC 2.1.1.201). Catalysed by demethylmenaquinone methyltransferase / 2-methoxy-6-polyprenyl-1,4-benzoquinol methylase: GWK48_10185.
  L-Formylkynurenine => L-Kynurenine. L-Formylkynurenine + H2O <=> Formate + L-Kynurenine (R01959, EC 3.5.1.9). Catalysed by arylformamidase: GWK48_00475.
  Deamino-NAD+ => NAD+. ATP + Deamino-NAD+ + Ammonia <=> AMP + Diphosphate + NAD+ (R00189, EC 6.3.1.5). Catalysed by NAD+ synthase: GWK48_08395.
  D-Mannose 1-phosphate => GDP-mannose. GTP + D-Mannose 1-phosphate <=> Diphosphate + GDP-mannose (R00885, EC 2.7.7.13). Catalysed by mannose-1-phosphate guanylyltransferase: GWK48_02950, GWK48_03495.
  Tetrahydrofolate => 5,10-Methylenetetrahydrofolate. 5,10-Methylenetetrahydrofolate + Glycine + H2O <=> Tetrahydrofolate + L-Serine (R00945, EC 2.1.2.1). Catalysed by glycine hydroxymethyltransferase: GWK48_01845.
  D-Ribose 5-phosphate + D-Glyceraldehyde 3-phosphate + L-Glutamine => Pyridoxal phosphate. D-Ribose 5-phosphate + D-Glyceraldehyde 3-phosphate + L-Glutamine <=> Pyridoxal phosphate + L-Glutamate + 3 H2O + Orthophosphate (R10089, EC 4.3.3.6). Catalysed by pyridoxal 5'-phosphate synthase pdxS subunit: pdxS (GWK48_03115); pyridoxal 5'-phosphate synthase pdxT subunit: pdxT (GWK48_03120).
  Phylloquinone => Phylloquinol. Phylloquinone + NADH + H+ <=> Phylloquinol + NAD+ (R03816, EC 1.6.5.2). Catalysed by NAD(P)H dehydrogenase (quinone): wrbA (GWK48_06990).
  Heme => Heme O. Heme + H2O + trans,trans-Farnesyl diphosphate <=> Heme O + Diphosphate (R07411, EC 2.5.1.141). Catalysed by heme o synthase: GWK48_03835.
  GTP => 7,8-Dihydroneopterin 3'-triphosphate. GTP + H2O <=> 7,8-Dihydroneopterin 3'-triphosphate + Formate (R00424, EC 3.5.4.16). Catalysed by GTP cyclohydrolase IA: GWK48_01780.
  7,8-Dihydroneopterin 3'-triphosphate => 6-Pyruvoyltetrahydropterin. 7,8-Dihydroneopterin 3'-triphosphate <=> 6-Pyruvoyltetrahydropterin + Triphosphate (R04286, EC 4.2.3.12). Catalysed by 6-pyruvoyltetrahydropterin/6-carboxytetrahydropterin synthase: GWK48_09235.
  4-Methyl-5-(2-phosphooxyethyl)thiazole + 4-Amino-5-hydroxymethyl-2-methylpyrimidine diphosphate => Thiamin monophosphate. 4-Amino-5-hydroxymethyl-2-methylpyrimidine diphosphate + 4-Methyl-5-(2-phosphooxyethyl)thiazole <=> Diphosphate + Thiamin monophosphate (R03223, EC 2.5.1.3). Catalysed by hydroxymethylpyrimidine kinase / phosphomethylpyrimidine kinase / thiamine-phosphate diphosphorylase: thiD; thiamine-phosphate diphosphorylase: GWK48_08190.
  Menaquinone => Menaquinol. Menaquinone + H+ + NADH <=> Menaquinol + NAD+ (R02964, EC 1.6.5.2). Catalysed by NAD(P)H dehydrogenase (quinone): wrbA.
  NAD+ => NADP+. ATP + NAD+ <=> ADP + NADP+ (R00104, EC 2.7.1.23). Catalysed by NAD+ kinase: GWK48_08480.
  6-Hydroxymethyl-7,8-dihydropterin diphosphate => N-[(7,8-Dihydropterin-6-yl)methyl]-4-(beta-D-ribofuranosyl)aniline 5'-phosphate. 6-Hydroxymethyl-7,8-dihydropterin diphosphate + 4-(beta-D-Ribofuranosyl)aniline 5'-phosphate <=> N-[(7,8-Dihydropterin-6-yl)methyl]-4-(beta-D-ribofuranosyl)aniline 5'-phosphate + Diphosphate (R10339, EC 2.5.1.105). Catalysed by 7,8-dihydropterin-6-yl-methyl-4-(beta-D-ribofuranosyl)aminobenzene 5'-phosphate synthase: GWK48_09710.
  Thiamine => 5-(2-Hydroxyethyl)-4-methylthiazole + 4-Amino-5-hydroxymethyl-2-methylpyrimidine. Thiamine + H2O <=> 4-Amino-5-hydroxymethyl-2-methylpyrimidine + 5-(2-Hydroxyethyl)-4-methylthiazole + H+ (R02133, EC 3.5.99.2). Catalysed by thiaminase (transcriptional activator TenA): tenA (GWK48_00570).
  4-Amino-5-hydroxymethyl-2-methylpyrimidine => 4-Amino-2-methyl-5-(phosphooxymethyl)pyrimidine. ATP + 4-Amino-5-hydroxymethyl-2-methylpyrimidine <=> ADP + 4-Amino-2-methyl-5-(phosphooxymethyl)pyrimidine (R03471, EC 2.7.1.49). Catalysed by hydroxymethylpyrimidine kinase / phosphomethylpyrimidine kinase / thiamine-phosphate diphosphorylase: thiD.
  Enzyme N6-(dihydrolipoyl)lysine <=> Enzyme N6-(lipoyl)lysine. Enzyme N6-(dihydrolipoyl)lysine + NAD+ <=> Enzyme N6-(lipoyl)lysine + NADH + H+ (R07618, EC 1.8.1.4). Catalysed by dihydrolipoyl dehydrogenase: GWK48_01355, GWK48_03675, GWK48_03870, GWK48_09815.
  L-Methionine => S-Adenosyl-L-methionine. Orthophosphate + Diphosphate + S-Adenosyl-L-methionine <=> ATP + L-Methionine + H2O (R00177, EC 2.5.1.6). Catalysed by S-adenosylmethionine synthetase: GWK48_05965.
  Nicotinate => Nicotinate D-ribonucleotide. Nicotinate D-ribonucleotide + Diphosphate + ADP + Orthophosphate <=> Nicotinate + 5-Phospho-alpha-D-ribose 1-diphosphate + ATP + H2O + H+ (R01724, EC 6.3.4.21). Catalysed by nicotinate phosphoribosyltransferase: GWK48_01720.
  Cob(I)alamin => Cobamide coenzyme. ATP + Cob(I)alamin <=> Triphosphate + Cobamide coenzyme (R01492, EC 2.5.1.17). Catalysed by cob(I)alamin adenosyltransferase: GWK48_01570, GWK48_03195.
  5,6,7,8-Tetrahydromethanopterin => Tetrahydrosarcinapterin. ATP + 5,6,7,8-Tetrahydromethanopterin + L-Glutamate <=> ADP + Orthophosphate + Tetrahydrosarcinapterin (R09594, EC 6.3.2.33). Catalysed by tetrahydromethanopterin:alpha-L-glutamate ligase: GWK48_08920.
  Octanoic acid => [Lipoyl-carrier protein E2]-N6-octanoyl-L-lysine. ATP + Octanoic acid + Lipoyl-carrier protein E2 <=> [Lipoyl-carrier protein E2]-N6-octanoyl-L-lysine + AMP + Diphosphate (R12429, EC 6.3.1.20). Catalysed by lipoate---protein ligase: GWK48_01015, GWK48_01120, GWK48_01400.

## Modules complete in this genome
  Adenine ribonucleotide biosynthesis, IMP => ADP,ATP (M00049)
  De novo pyrimidine biosynthesis, glutamine (+ PRPP) => UMP (M00051)
  Pyrimidine ribonucleotide biosynthesis, UMP => UDP/UTP,CDP/CTP (M00052)
  Molybdenum cofactor biosynthesis, GTP => molybdenum cofactor (M00880)
  Pyridoxal phosphate biosynthesis, R5P + glyceraldehyde-3P + glutamine => pyridoxal-P (M00916)
  Thiamine biosynthesis, archaea, AIR (+ NAD+) => TMP/TPP (M00896)
